Ubiquinone and other terpenoid-quinone biosynthesis in Salmonella paratyphi C (strain RKS4594)
Subsystem of Path2Models BMID000000141924, a genome-scale metabolic model of Salmonella paratyphi C (strain RKS4594). It holds 29 reactions and 34 genes.
The model assigns no subsystems; reactions are grouped by the KEGG pathway of their KEGG reaction, so a group may be only a fragment of its pathway. Arrows are two-way because the pipeline did not curate directions.

1. 4-(2-carboxyphenyl)-4-oxobutanoyl-CoA dehydratase (cyclizing), EC 4.1.3.36
   H2O + 1,4-dihydroxy-2-naphthoyl-CoA(4-) <-> H(+) + 4-(2'-carboxyphenyl)-4-oxobutyryl-CoA  (intracellular)
   Genes: SPC_1404 or MetaCyc_GH9O_672_MONOMER

2. O-Succinylbenzoate:CoA ligase (AMP-forming), EC 6.2.1.26
   diphosphate(3-) + AMP + 4-(2'-carboxyphenyl)-4-oxobutyryl-CoA <-> CoA + 2-succinatobenzoate + ATP  (intracellular)
   Genes: SPC_1406 or MetaCyc_GH9O_674_MONOMER

3. (1R,6R)-6-hydroxy-2-succinylcyclohexa-2,4-diene-1-carboxylate hydrolyase (2-succinylbenzoate-forming), EC 4.2.1.113
   2-succinatobenzoate + H2O <-> (1R,6R)-2-(3-carboxylatopropanoyl)-6-hydroxycyclohexa-2,4-diene-1-carboxylate  (intracellular)
   Genes: SPC_1405 or MetaCyc_GH9O_673_MONOMER

4. 2-succinyl-6-hydroxy-2,4-cyclohexadiene-1-carboxylate synthase, EC 4.2.99.20
   (1R,6R)-2-(3-carboxylatopropanoyl)-6-hydroxycyclohexa-2,4-diene-1-carboxylate + pyruvate <-> 2-succinyl-5-enolpyruvyl-6-hydroxy-3-cyclohexene-1-carboxylate  (intracellular)
   Genes: SPC_1403 or MetaCyc_GH9O_671_MONOMER

5. 2-succinyl-5-enolpyruvyl-6-hydroxy-3-cyclohexene-1-carboxylate synthase, EC 2.2.1.9
   H(+) + 2-oxoglutarate + isochorismate(2-) <-> CO(2) + 2-succinyl-5-enolpyruvyl-6-hydroxy-3-cyclohexene-1-carboxylate  (intracellular)
   Genes: SPC_1402 or MetaCyc_GH9O_670_MONOMER

6. 4-hydroxy-3-polyprenylbenzoate carboxy-lyase, EC 4.1.1.-
   H(+) + 4-Hydroxy-3-polyprenylbenzoate <-> CO(2) + 2-Polyprenylphenol  (intracellular)
   Genes: SPC_1350 or SPC_2963 or SPC_4086

7. 2-polyprenylphenol,NADPH:oxygen oxidoreductase (6-hydroxylating)
   H2O + NADP(+) + 2-Polyprenyl-6-hydroxyphenol <-> H(+) + dioxygen + 2-Polyprenylphenol + NADPH  (intracellular)
   Genes: SPC_4080

8. R04987, EC 1.14.13.-
   3-(all-trans-octaprenyl)benzene-1,2-diol + H2O + NADP(+) <-> H(+) + 2-octaprenylphenol + dioxygen + NADPH  (intracellular)
   Genes: SPC_4080 or MetaCyc_GH9O_4918_MONOMER

9. 3-octaprenyl-4-hydroxybenzoate carboxy-lyase, EC 4.1.1.-
   H(+) + 4-hydroxy-3-octaprenylbenzoate <-> CO(2) + 2-octaprenylphenol  (intracellular)
   Genes: SPC_1350 or SPC_2963 or SPC_4086 or MetaCyc_GH9O_613_MONOMER or MetaCyc_GH9O_4925_MONOMER

10. all-trans-polyprenyl diphosphate:1,4-dihydroxy-2-naphthoate polyprenyltransferase, EC 2.5.1.74
   1,4-dihydroxy-2-naphthoate + all-trans-Octaprenyl diphosphate <-> diphosphate(3-) + CO(2) + 2-Demethylmenaquinone  (intracellular)
   Genes: SPC_4196

11. S-adenosyl-L-methione:demethylmenaquinone methyltransferase, EC 2.1.1.163
   H(+) + S-adenosyl-L-homocysteine + Menaquinone <-> S-adenosyl-L-methionine + 2-Demethylmenaquinone  (intracellular)
   Genes: SPC_4078

12. S-adenosyl-L-methionine:3-polyprenylcatechol 1-O-methyltransferase, EC 2.1.1.222
   H(+) + S-adenosyl-L-homocysteine + 2-Polyprenyl-6-methoxyphenol <-> S-adenosyl-L-methionine + 2-Polyprenyl-6-hydroxyphenol  (intracellular)
   Genes: SPC_1436

13. S-adenosyl-L-methionine:3-(all-trans-octaprenyl)benzene-1,2-diol 2-O-methyltransferase, EC 2.1.1.222, 2.1.1.64
   H(+) + 2-methoxy-6-(all-trans-octaprenyl)phenol + S-adenosyl-L-homocysteine <-> S-adenosyl-L-methionine + 3-(all-trans-octaprenyl)benzene-1,2-diol  (intracellular)
   Genes: SPC_1436 or MetaCyc_GH9O_708_MONOMER

14. R08781, EC 2.1.1.114, 2.1.1.64
   S-adenosyl-L-homocysteine + Ubiquinone <-> S-adenosyl-L-methionine + 2-Polyprenyl-3-methyl-5-hydroxy-6-methoxy-1,4-benzoquinone  (intracellular)
   Genes: SPC_1436

15. R08775, EC 1.14.13.-
   H2O + NADP(+) + 2-Polyprenyl-3-methyl-5-hydroxy-6-methoxy-1,4-benzoquinone <-> H(+) + dioxygen + NADPH + 2-Polyprenyl-3-methyl-6-methoxy-1,4-benzoquinone  (intracellular)
   Genes: SPC_0688

16. R08774, EC 2.1.1.201
   S-adenosyl-L-homocysteine + 2-Polyprenyl-3-methyl-6-methoxy-1,4-benzoquinone <-> S-adenosyl-L-methionine + 2-Polyprenyl-6-methoxy-1,4-benzoquinone  (intracellular)
   Genes: SPC_4078

17. R08773, EC 1.14.13.-
   H2O + 2-Polyprenyl-6-methoxy-1,4-benzoquinone <-> dioxygen + 2-Polyprenyl-6-methoxyphenol  (intracellular)
   Genes: SPC_3118

18. R04989, EC 1.14.13.-
   2-methoxy-6-(all-trans-octaprenyl)phenol + dioxygen + NADPH <-> 6-methoxy-2-octaprenyl-1,4-benzoquinone + H2O + NADP(+)  (intracellular)
   Genes: SPC_3118

19. methyltransferase, EC 2.1.1.163, 2.1.1.201
   H(+) + S-adenosyl-L-homocysteine + 2-Octaprenyl-3-methyl-6-methoxy-1,4-benzoquinone <-> S-adenosyl-L-methionine + 6-methoxy-2-octaprenyl-1,4-benzoquinone  (intracellular)
   Genes: SPC_4078

20. R05614, EC 2.1.1.64
   H(+) + S-adenosyl-L-homocysteine + Ubiquinone-8 <-> S-adenosyl-L-methionine + 5-hydroxy-6-methoxy-3-methyl-2-octaprenyl-1,4-benzoquinone  (intracellular)
   Genes: SPC_1436

21. 2-Octaprenyl-3-methyl-6-methoxy-1,4-benzoquinone ,NADPH2:oxygen oxidoreductase, EC 1.14.13.-
   H2O + NADP(+) + 5-hydroxy-6-methoxy-3-methyl-2-octaprenyl-1,4-benzoquinone <-> H(+) + dioxygen + NADPH + 2-Octaprenyl-3-methyl-6-methoxy-1,4-benzoquinone  (intracellular)
   Genes: SPC_0688

22. R06859, EC 2.1.1.163
   H(+) + Phylloquinone + S-adenosyl-L-homocysteine <-> S-adenosyl-L-methionine + demethylphylloquinone  (intracellular)
   Genes: SPC_4078

23. R06858, EC 2.5.1.-
   1,4-dihydroxy-2-naphthoate + Phytyl diphosphate <-> diphosphate(3-) + CO(2) + demethylphylloquinone  (intracellular)
   Genes: SPC_4196

24. Polyisopentenylpyrolinate:4-hydroxybenzoate nonaprenyltransferase, EC 2.5.1.-, 2.5.1.39
   H(+) + diphosphate(3-) + 4-Hydroxy-3-polyprenylbenzoate <-> 4-hydroxybenzoate + all-trans-Polyprenyl diphosphate  (intracellular)
   Genes: SPC_4295

25. chorismate pyruvate-lyase (4-hydroxybenzoate-forming), EC 4.1.3.40
   4-hydroxybenzoate + pyruvate <-> chorismate(2-)  (intracellular)
   Genes: SPC_4294 or MetaCyc_GH9O_5205_MONOMER

26. chorismate hydroxymutase, EC 5.4.4.2, 5.4.99.6
   chorismate(2-) <-> isochorismate(2-)  (intracellular)
   Genes: SPC_0607 or SPC_1401 or MetaCyc_GH9O_669_MONOMER or MetaCyc_GH9O_2961_MONOMER

27. all-trans-octaprenyl-diphosphate:4-hydroxybenzoate 3-octaprenyltransferase, EC 2.5.1.-, 2.5.1.39
   4-hydroxybenzoate + all-trans-Octaprenyl diphosphate <-> diphosphate(3-) + 4-hydroxy-3-octaprenylbenzoate  (intracellular)
   Genes: SPC_4295 or MetaCyc_GH9O_5206_MONOMER

28. L-tyrosine:2-oxoglutarate aminotransferase, EC 2.6.1.1, 2.6.1.5, 2.6.1.57, 2.6.1.9
   2-oxoglutarate + L-tyrosine zwitterion <-> 3-(4-hydroxyphenyl)pyruvate + L-glutamate  (intracellular)
   Genes: SPC_0999 or SPC_1639 or SPC_4309

29. 1,4-dihydroxy-2-naphthoyl-CoA hydrolase, EC 3.1.2.28
   H2O + 1,4-dihydroxy-2-naphthoyl-CoA(4-) <-> H(+) + CoA + 1,4-dihydroxy-2-naphthoate  (intracellular)